Terpenoid backbone biosynthesis - Pseudomonas brassicacearum DF41
KEGG pathway pbc00900
Organism: Pseudomonas brassicacearum DF41 (Prokaryotes > Bacteria > other Gammaproteobacteria > Pseudomonas)
Genes are placed on KEGG's reference pathway by orthology. The organism may not use every step.
Class: Metabolism > Metabolism of terpenoids and polyketides

C5 isoprenoid biosynthesis, non-mevalonate pathway (module M00096, partly present)
1) D-Glyceraldehyde 3-phosphate + Pyruvate <=> 1-Deoxy-D-xylulose 5-phosphate. Pyruvate + D-Glyceraldehyde 3-phosphate <=> 1-Deoxy-D-xylulose 5-phosphate + CO2 (R05636, EC 2.2.1.7). Catalysed by 1-deoxy-D-xylulose-5-phosphate synthase: CD58_26340.
2) 1-Deoxy-D-xylulose 5-phosphate => 2-C-Methyl-D-erythritol 4-phosphate. 2-C-Methyl-D-erythritol 4-phosphate + NADP+ <=> 1-Deoxy-D-xylulose 5-phosphate + NADPH + H+ (R05688, EC 1.1.1.267). Catalysed by 1-deoxy-D-xylulose-5-phosphate reductoisomerase: CD58_06080.
3) 2-C-Methyl-D-erythritol 4-phosphate => 4-(Cytidine 5'-diphospho)-2-C-methyl-D-erythritol. 2-C-Methyl-D-erythritol 4-phosphate + CTP <=> 4-(Cytidine 5'-diphospho)-2-C-methyl-D-erythritol + Diphosphate (R05633, EC 2.7.7.60). Catalysed by 2-C-methyl-D-erythritol 4-phosphate cytidylyltransferase: ispD (CD58_06165).
4) 4-(Cytidine 5'-diphospho)-2-C-methyl-D-erythritol => 2-Phospho-4-(cytidine 5'-diphospho)-2-C-methyl-D-erythritol. 4-(Cytidine 5'-diphospho)-2-C-methyl-D-erythritol + ATP <=> 2-Phospho-4-(cytidine 5'-diphospho)-2-C-methyl-D-erythritol + ADP (R05634, EC 2.7.1.148). Catalysed by 4-diphosphocytidyl-2-C-methyl-D-erythritol kinase: CD58_24845.
5) 2-Phospho-4-(cytidine 5'-diphospho)-2-C-methyl-D-erythritol => 2-C-Methyl-D-erythritol 2,4-cyclodiphosphate. 2-Phospho-4-(cytidine 5'-diphospho)-2-C-methyl-D-erythritol <=> 2-C-Methyl-D-erythritol 2,4-cyclodiphosphate + CMP (R05637, EC 4.6.1.12). Catalysed by 2-C-methyl-D-erythritol 2,4-cyclodiphosphate synthase: ispF (CD58_06185).
6) 2-C-Methyl-D-erythritol 2,4-cyclodiphosphate => 1-Hydroxy-2-methyl-2-butenyl 4-diphosphate. 2-C-Methyl-D-erythritol 2,4-cyclodiphosphate + 2 Reduced ferredoxin <=> 1-Hydroxy-2-methyl-2-butenyl 4-diphosphate + H2O + 2 Oxidized ferredoxin (R08689, EC 1.17.7.1). Catalysed by (E)-4-hydroxy-3-methylbut-2-enyl-diphosphate synthase: CD58_05470. Alternatively: 1-Hydroxy-2-methyl-2-butenyl 4-diphosphate + H2O + Oxidized flavodoxin <=> 2-C-Methyl-D-erythritol 2,4-cyclodiphosphate + Reduced flavodoxin (R10859, EC 1.17.7.3). Catalysed by (E)-4-hydroxy-3-methylbut-2-enyl-diphosphate synthase: CD58_05470.
7) 1-Hydroxy-2-methyl-2-butenyl 4-diphosphate => Isopentenyl diphosphate. 1-Hydroxy-2-methyl-2-butenyl 4-diphosphate + 2 Reduced ferredoxin + 2 H+ <=> Isopentenyl diphosphate + 2 Oxidized ferredoxin + H2O (R05884, EC 1.17.7.4). Catalysed by 4-hydroxy-3-methylbut-2-en-1-yl diphosphate reductase: ispH (CD58_25440).
8) Isopentenyl diphosphate <=> Dimethylallyl diphosphate. Reaction R01123. No gene is listed for this step.

C10-C20 isoprenoid biosynthesis, bacteria (module M00364, partly present)
1) Dimethylallyl diphosphate + Isopentenyl diphosphate => Geranyl diphosphate. Dimethylallyl diphosphate + Isopentenyl diphosphate <=> Diphosphate + Geranyl diphosphate (R01658, EC 2.5.1.1). Catalysed by geranylgeranyl diphosphate synthase, type II: CD58_26335.
2) Geranyl diphosphate + Isopentenyl diphosphate => trans,trans-Farnesyl diphosphate. Geranyl diphosphate + Isopentenyl diphosphate <=> Diphosphate + trans,trans-Farnesyl diphosphate (R02003, EC 2.5.1.10). Catalysed by geranylgeranyl diphosphate synthase, type II: CD58_26335.
3) trans,trans-Farnesyl diphosphate + Isopentenyl diphosphate => Geranylgeranyl diphosphate. trans,trans-Farnesyl diphosphate + Isopentenyl diphosphate <=> Diphosphate + Geranylgeranyl diphosphate (R02061, EC 2.5.1.29). Catalysed by geranylgeranyl diphosphate synthase, type II: CD58_26335.

Further reactions
* Acetyl-CoA <=> Acetoacetyl-CoA. 2 Acetyl-CoA <=> CoA + Acetoacetyl-CoA (R00238, EC 2.3.1.9). Catalysed by acetyl-CoA C-acetyltransferase: CD58_03375, CD58_14585, CD58_19870, CD58_21145.
* (S)-3-Hydroxy-3-methylglutaryl-CoA <=> (R)-Mevalonate. (R)-Mevalonate + CoA + 2 NAD+ <=> (S)-3-Hydroxy-3-methylglutaryl-CoA + 2 NADH + 2 H+ (R02081, EC 1.1.1.88). Catalysed by hydroxymethylglutaryl-CoA reductase: CD58_17890.
* trans-Anhydromevalonate 5-phosphate => Isopentenyl phosphate. trans-Anhydromevalonate 5-phosphate <=> Isopentenyl phosphate + CO2 (R12895, EC 4.1.1.126). Catalysed by flavin prenyltransferase: CD58_26055.
* 1-Hydroxy-2-methyl-2-butenyl 4-diphosphate => Dimethylallyl diphosphate. Dimethylallyl diphosphate + 2 Oxidized ferredoxin + H2O <=> 1-Hydroxy-2-methyl-2-butenyl 4-diphosphate + 2 Reduced ferredoxin + 2 H+ (R08210, EC 1.17.7.4). Catalysed by 4-hydroxy-3-methylbut-2-en-1-yl diphosphate reductase: ispH.
* trans,trans-Farnesyl diphosphate => di-trans,poly-cis-Undecaprenyl diphosphate. trans,trans-Farnesyl diphosphate + 8 Isopentenyl diphosphate <=> di-trans,poly-cis-Undecaprenyl diphosphate + 8 Diphosphate (R06447, EC 2.5.1.31). Catalysed by undecaprenyl diphosphate synthase: CD58_06070.
* trans,trans-Farnesyl diphosphate => all-trans-Octaprenyl diphosphate. trans,trans-Farnesyl diphosphate + 5 Isopentenyl diphosphate <=> all-trans-Octaprenyl diphosphate + 5 Diphosphate (R09248, EC 2.5.1.90). Catalysed by octaprenyl-diphosphate synthase: CD58_25500.
